One subsystem of modelPP_HSA (edkerk/pcSecYeastSpecies), a genome-scale metabolic model of Komagataella phaffii GS115: 5 reactions.
The model file names no subsystems; reactions are grouped by the subsystem or pathway that their identifiers have in BiGG, VMH, KEGG or MetaCyc, so a group may be only a fragment of its pathway.

1. fructose-1-phosphate kinase, EC 2.7.1.56
   ATP + D-Fructose 1-phosphate -> H+ + ADP + D-Fructose 1,6-bisphosphate  (cytoplasm)

2. alpha,alpha-trehalase (vacuolar), EC 3.2.1.28
   H2O + Trehalose -> 2 D-Glucose  (vacuole)

3. alcohol dehydrogenase (glycerol), EC 1.1.1.21, 1.1.1.72
   NAD+ + Glycerol <-> H+ + NADH + D-Glyceraldehyde  (cytoplasm)

4. Cytidine hydrolase, EC 3.2.2.3, 3.2.2.8
   H2O + Cytidine -> Cytosine + D-Ribose  (cytoplasm)

5. Ribulose 5-phosphatase
   H2O + D-Ribulose 5-phosphate -> Phosphate + D-ribulose  (cytoplasm)

Subsystem: Alternate Carbon Metabolism